One subsystem of 553190.4 (emmamglass/Bacterial_Pathogens_GENRE_Database), a genome-scale metabolic model of Gardnerella vaginalis 409-05: 38 reactions and 52 genes.
The model file names no subsystems; reactions are grouped by the subsystem or pathway that their identifiers have in BiGG, VMH, KEGG or MetaCyc, so a group may be only a fragment of its pathway.
The model names genes by KEGG entries, such as gva:HMPREF0424_0317. These are probably homologs, not this organism's own genes.

1. ATP:pseudouridine 5'-phosphotransferase, EC 2.7.1.83
   Pseudouridine + ATP <-> ADP + Pseudouridine 5'-phosphate + H+  (cytosol)
   Genes: gva:HMPREF0424_0317

2. Deoxycytidine Triphosphate:Dna Deoxynucleotidyltransferase (Dna-Directed), EC 2.7.7.7
   PPi -> dCTP  (cytosol)
   Genes: gva:HMPREF0424_1271 or gva:HMPREF0424_0126 or hho:HydHO_0530 or brm:Bmur_2247 or gva:HMPREF0424_1114 or gva:HMPREF0424_0941 or gva:HMPREF0424_0044 or gva:HMPREF0424_0617 or gva:HMPREF0424_0468 or sphd:HY78_02190 or sti:Sthe_0940

3. Dctp Deaminase, EC 3.5.4.13
   H2O + H+ + dCTP <-> dUTP + NH3  (cytosol)
   Genes: gva:HMPREF0424_1348

4. Dutp Pyrophosphatase, EC 3.6.1.19, 3.6.1.23
   H2O + dUTP -> dUMP + PPi + 2 H+  (cytosol)
   Genes: gva:HMPREF0424_0703 or cst:CLOST_0588 or gva:HMPREF0424_0340

5. 5,10-Methylenetetrahydrofolate:dUMP C-methyltransferase, EC 2.1.1.45
   5-10-Methylenetetrahydrofolate + dUMP -> dTMP + Dihydrofolate  (cytosol)
   Genes: gva:HMPREF0424_0404

6. 5'-nucleotidase (dTMP), EC 3.1.3.35, 3.1.3.5
   H2O + dTMP -> Thymidine + Phosphate  (cytosol)
   Genes: bana:BARAN1_0251 or hip:CGSHiEE_04680

7. Thymidylate Kinase, EC 2.7.4.12, 2.7.4.13, 2.7.4.9
   ATP + H+ + dTMP <-> dTDP + ADP  (cytosol)
   Genes: gva:HMPREF0424_1272

8. 5'-Nucleotidase (Dump), EC 3.1.3.5
   H2O + dUMP -> Deoxyuridine + Phosphate  (cytosol)
   Genes: bana:BARAN1_0251 or hip:CGSHiEE_04680

9. deoxyuridine:orthophosphate 2-deoxy-D-ribosyltransferase, EC 2.4.2.1, 2.4.2.23, 2.4.2.3
   Phosphate + Deoxyuridine <-> Uracil + deoxyribose-1-phosphate  (cytosol)
   Genes: atm:ANT_25940

10. Uridine:Phosphate Alpha-D-Ribosyltransferase, EC 2.4.2.2, 2.4.2.3
   Phosphate + Uridine <-> Uracil + Ribose 1-phosphate  (cytosol)
   Genes: atm:ANT_25940

11. UMP diphosphorylase, EC 2.4.2.9
   Uracil + PRPP -> PPi + H+ + UMP  (cytosol)
   Genes: gva:HMPREF0424_0079

12. Ump Kinase, EC 2.7.4.14, 2.7.4.22, 2.7.4.4
   UMP + ATP + H+ <-> UDP + ADP  (cytosol)
   Genes: ske:Sked_19860 or gva:HMPREF0424_0807

13. Rxnqt-4150, EC 3.1.3.5
   H2O + UMP -> Uridine + Phosphate  (cytosol)
   Genes: bana:BARAN1_0251 or hip:CGSHiEE_04680

14. ATP:dUMP phosphotransferase, EC 2.7.4.4, 2.7.4.9
   ATP + H+ + dUMP <-> ADP + dUDP  (cytosol)
   Genes: gva:HMPREF0424_1272

15. 2'-Deoxyuridine 5'-diphosphate:oxidized-thioredoxin, EC 1.17.4.1
   UDP + trdrd <-> dUDP + H2O + trdox  (cytosol)
   Genes: gva:HMPREF0424_0176 or gva:HMPREF0424_0177 or jpo:G7058_09485 or kcr:Kcr_0134

16. Thioredoxin Reductase (Nadph), EC 1.6.4.5, 1.8.1.9
   NADPH + H+ + trdox <-> NADP + trdrd  (cytosol)
   Genes: myv:G155_14230 or mac:MA_1368 or gva:HMPREF0424_0054 or ffa:FFWV33_10370

17. 2'-Deoxycytidine diphosphate:oxidized-thioredoxin 2'-oxidoreductase, EC 1.17.4.1
   CDP + trdrd <-> H2O + dCDP + trdox  (cytosol)
   Genes: gva:HMPREF0424_0176 or gva:HMPREF0424_0177 or jpo:G7058_09485 or kcr:Kcr_0134

18. Cytidylate Kinase, EC 2.7.4.14, 2.7.4.25
   dCMP + ATP + H+ <-> dCDP + ADP  (cytosol)
   Genes: ske:Sked_19860

19. Deoxythymidine Triphosphate:Dna Deoxynucleotidyltransferase (Dna-Directed), EC 2.7.7.7
   PPi -> TTP  (cytosol)
   Genes: gva:HMPREF0424_1271 or gva:HMPREF0424_0126 or hho:HydHO_0530 or brm:Bmur_2247 or gva:HMPREF0424_1114 or gva:HMPREF0424_0941 or gva:HMPREF0424_0044 or gva:HMPREF0424_0617 or gva:HMPREF0424_0468 or sphd:HY78_02190 or sti:Sthe_0940

20. UTP:RNA uridylyltransferase, EC 2.7.7.48, 2.7.7.52, 2.7.7.6
   PPi -> UTP  (cytosol)
   Genes: gva:HMPREF0424_1169 or gva:HMPREF0424_0277 or gva:HMPREF0424_1168 or gva:HMPREF0424_0914

21. CTP aminohydrolase, EC 3.5.4.13
   H2O + CTP + H+ <-> NH3 + UTP  (cytosol)
   Genes: gva:HMPREF0424_1348

22. CTP synthase, EC 6.3.4.2
   H2O + ATP + L-Glutamine + UTP -> ADP + Phosphate + L-Glutamate + CTP + 2 H+  (cytosol)
   Genes: gva:HMPREF0424_0382

23. Utp:Ammonia Ligase (Adp-Forming), EC 6.3.4.2
   ATP + NH3 + UTP -> ADP + Phosphate + CTP + 2 H+  (cytosol)
   Genes: gva:HMPREF0424_0382

24. Ctp:Rna Cytidylyltransferase (Dna-Directed), EC 2.7.7.48, 2.7.7.6
   PPi -> CTP  (cytosol)
   Genes: gva:HMPREF0424_1169 or gva:HMPREF0424_0277 or gva:HMPREF0424_1168 or gva:HMPREF0424_0914

25. Cytidylate Kinase, EC 2.7.4.14, 2.7.4.25
   CMP + ATP + H+ <-> CDP + ADP  (cytosol)
   Genes: ske:Sked_19860

26. CARBPSYN-RXN, EC 6.3.5.5
   H2CO3 + H2O + 2 ATP + L-Glutamine -> Carbamoylphosphate + 2 ADP + Phosphate + L-Glutamate + 2 H+  (cytosol)
   Genes: gva:HMPREF0424_0917 or haxi:HAALTHF_04080n or gva:HMPREF0424_0918

27. ASPCARBTRANS-RXN, EC 2.1.3.2
   L-Aspartate + Carbamoylphosphate -> N-Carbamoyl-L-aspartate + Phosphate + H+  (cytosol)
   Genes: gva:HMPREF0424_0927

28. Dihydroorotase, EC 3.5.2.3
   H+ + N-Carbamoyl-L-aspartate <-> H2O + S-Dihydroorotate  (cytosol)
   Genes: gva:HMPREF0424_0926

29. (S)-dihydroorotate:quinone oxidoreductase, EC 1.3.5.2
   S-Dihydroorotate + Chinone <-> Orotate + Quinol  (cytosol)
   Genes: gva:HMPREF0424_0305

30. OPRT, EC 2.4.2.10
   PPi + H+ + Orotidylic acid <-> PRPP + Orotate  (cytosol)
   Genes: bla:BLA_0674 or gva:HMPREF0424_0921

31. (S)-Dihydroorotate:Nad+ Oxidoreductase, EC 1.3.1.14, 1.3.3.2
   NAD + S-Dihydroorotate <-> NADH + H+ + Orotate  (cytosol)
   Genes: gva:HMPREF0424_0923 or cpr:CPR_1197

32. P1,P4-Bis(5'-Uridyl)-Tetraphosphate Uridylohydrolase, EC 3.6.1.17
   UppppU + H2O -> UTP + H+ + UMP  (cytosol)
   Genes: pas:Pars_2202

33. 5'-Nucleotidase (Dcmp), EC 3.1.3.-, 3.1.3.5
   H2O + dCMP -> Deoxycytidine + Phosphate  (cytosol)
   Genes: bana:BARAN1_0251 or hip:CGSHiEE_04680

34. Cytidine-5'-Monophosphate Phosphohydrolase, EC 3.1.3.5, 3.1.3.91
   H2O + CMP -> Cytidine + Phosphate  (cytosol)
   Genes: bana:BARAN1_0251 or hip:CGSHiEE_04680

35. ODCase, EC 4.1.1.23
   Orotidylic acid + H+ -> CO2 + UMP  (cytosol)
   Genes: gva:HMPREF0424_0916 or gva:HMPREF0424_0925

36. Cytidine-5'-Monophosphate Phosphoribohydrolase, EC 3.2.2.10
   H2O + CMP <-> Cytosine + alpha-D-Ribose 5-phosphate  (cytosol)
   Genes: xpo:XPG1_2741

37. Polyribonucleotide:Phosphate Uridylyltransferase, EC 2.7.7.8
   Phosphate -> UDP  (cytosol)
   Genes: gva:HMPREF0424_0213

38. Polyribonucleotide:Phosphate Cytidylyltransferase, EC 2.7.7.8
   Phosphate -> CDP  (cytosol)
   Genes: gva:HMPREF0424_0213

Genes: gva:HMPREF0424_0317, gva:HMPREF0424_1271, gva:HMPREF0424_0126, hho:HydHO_0530, brm:Bmur_2247, gva:HMPREF0424_1114, gva:HMPREF0424_0941, gva:HMPREF0424_0044, gva:HMPREF0424_0617, gva:HMPREF0424_0468, sphd:HY78_02190, sti:Sthe_0940, gva:HMPREF0424_1169, gva:HMPREF0424_0277, gva:HMPREF0424_1168, gva:HMPREF0424_0914, ske:Sked_19860, gva:HMPREF0424_0807, myv:G155_14230, mac:MA_1368, gva:HMPREF0424_0054, ffa:FFWV33_10370, gva:HMPREF0424_0917, haxi:HAALTHF_04080n, gva:HMPREF0424_0918, gva:HMPREF0424_0305, gva:HMPREF0424_1348, gva:HMPREF0424_0703, cst:CLOST_0588, gva:HMPREF0424_0340, pas:Pars_2202, gva:HMPREF0424_0404, gva:HMPREF0424_0176, gva:HMPREF0424_0177, jpo:G7058_09485, kcr:Kcr_0134, bana:BARAN1_0251, hip:CGSHiEE_04680, gva:HMPREF0424_0382, gva:HMPREF0424_1272, gva:HMPREF0424_0916, gva:HMPREF0424_0925, bla:BLA_0674, gva:HMPREF0424_0921, gva:HMPREF0424_0923, cpr:CPR_1197, gva:HMPREF0424_0927, xpo:XPG1_2741, gva:HMPREF0424_0213, gva:HMPREF0424_0926, atm:ANT_25940, gva:HMPREF0424_0079

Subsystem: Pyrimidine metabolism